One subsystem of AGORA2 Acinetobacter baumannii OIFC087, a genome-scale metabolic model of Acinetobacter baumannii OIFC087, version 2.01: 3 reactions and 2 genes.

- H+ + NADH + Nitrate => H2O + NAD+ + Nitrite in the cytosol. nitrate reductase NADH (EC 1.7.1.1), encoded by 903929.3.2862_34.peg.
- H+ + NADPH + Nitrate => H2O + NADP+ + Nitrite in the cytosol. nitrate reductase NADPH (EC 1.7.1.3), encoded by 903929.3.2862_34.peg.
- H2O + 2 H+ + (-)-Ureidoglycolate => CO2 + glyoxylate + 2 Ammonium in the cytosol. Ureidoglycolate hydrolase (EC 3.5.3.19), encoded by ACIN5087_RS19600.

Genes: 903929.3.2862_34.peg, ACIN5087_RS19600

Subsystem: Nitrogen metabolism